One subsystem of Path2Models BMID000000142163, a genome-scale metabolic model of Turneriella parva (strain ATCC BAA-1111 / DSM 21527 / NCTC 11395 / H): 20 reactions and 21 genes.
The model assigns no subsystems; reactions are grouped by the KEGG pathway of their KEGG reaction, so a group may be only a fragment of its pathway. Arrows are two-way because the pipeline did not curate directions.

1. ATP:L-aspartate 4-phosphotransferase, EC 2.7.2.4
   ATP + L-aspartate(1-) ⇌ 4-phosphonato-L-aspartic acid(2-) + ADP  (intracellular)
   Genes: Turpa_0262

2. L-Aspartate-4-semialdehyde:NADP+ oxidoreductase (phosphorylating), EC 1.2.1.11
   H(+) + 4-phosphonato-L-aspartic acid(2-) + NADPH ⇌ L-aspartate 4-semialdehyde + NADP(+) + phosphate  (intracellular)
   Genes: Turpa_2404

3. L-Homoserine:NAD+ oxidoreductase, EC 1.1.1.3
   H(+) + NADH(2-) + L-aspartate 4-semialdehyde ⇌ L-homoserine zwitterion + NAD(+)  (intracellular)
   Genes: Turpa_2739

4. ATP:L-homoserine O-phosphotransferase, EC 2.7.1.39
   H(+) + O-phosphonato-L-homoserine(2-) + ADP ⇌ ATP + L-homoserine zwitterion  (intracellular)
   Genes: Turpa_2512

5. L-homoserine:NADP+ oxidoreductase, EC 1.1.1.3
   H(+) + L-aspartate 4-semialdehyde + NADPH ⇌ L-homoserine zwitterion + NADP(+)  (intracellular)
   Genes: Turpa_2739

6. 3-Phospho-D-glycerate:NAD+ 2-oxidoreductase, EC 1.1.1.95
   H(+) + NADH(2-) + 3-phospho-hydroxypyruvate ⇌ 3-phospho-D-glycerate + NAD(+)  (intracellular)
   Genes: Turpa_2630

7. 2-Phospho-D-glycerate 2,3-phosphomutase, EC 5.4.2.1, 5.4.2.4
   3-phospho-D-glycerate ⇌ 2-phospho-D-glycerate  (intracellular)
   Genes: Turpa_2252

8. dihydrolipoylprotein:NAD+ oxidoreductase, EC 1.8.1.4
   H(+) + NADH(2-) + lipoylprotein ⇌ dihydrolipoylprotein + NAD(+)  (intracellular)
   Genes: Turpa_1162 or Turpa_2440

9. S-aminomethyldihydrolipoylprotein:(6S)-tetrahydrofolate aminomethyltransferase (ammonia-forming), EC 2.1.2.10
   NH4(+) + dihydrolipoylprotein + (6R)-5,10-methylenetetrahydrofolate ⇌ (6S)-5,6,7,8-tetrahydrofolate + S(8)-aminomethyldihydrolipoylprotein  (intracellular)
   Genes: Turpa_1631 or Turpa_3190

10. glycine:lipoylprotein oxidoreductase (decarboxylating and acceptor-aminomethylating), EC 1.4.4.2
   CO(2) + S(8)-aminomethyldihydrolipoylprotein ⇌ glycine + lipoylprotein  (intracellular)
   Genes: Turpa_2958 or Turpa_3922

11. 5,10-Methylenetetrahydrofolate:glycine hydroxymethyltransferase, EC 2.1.2.1
   (6R)-5,10-methylenetetrahydrofolate + H2O + glycine ⇌ L-serine + (6S)-5,6,7,8-tetrahydrofolate  (intracellular)
   Genes: Turpa_3190 or Turpa_1631

12. O-phospho-L-serine phosphohydrolase, EC 3.1.3.2, 3.1.3.26, 3.1.3.3, 3.1.3.8
   H2O + O-phospho-L-serine ⇌ L-serine + phosphate  (intracellular)
   Genes: Turpa_3082

13. CDP-diacylglycerol:L-serine 3-phosphatidyltransferase, EC 2.7.8.8
   H(+) + CMP + 3-sn-phosphatidyl-L-serine ⇌ a CDP-diacylglycerol + L-serine  (intracellular)
   Genes: Turpa_3655

14. L-serine hydro-lyase [adding 1-C-(indol-3-yl)glycerol 3-phosphate; L-tryptophan and glyceraldehyde-3-phosphate-forming], EC 4.2.1.20
   H2O + D-glyceraldehyde 3-phosphate + L-tryptophan zwitterion ⇌ L-serine + (1S,2R)-1-C-(indol-3-yl)glycerol 3-phosphate(2-)  (intracellular)
   Genes: Turpa_0282 or Turpa_2626

15. L-Serine:glyoxylate aminotransferase, EC 2.6.1.45
   L-serine + glyoxylate ⇌ glycine + 3-hydroxypyruvate  (intracellular)
   Genes: Turpa_3190

16. Acetyl-CoA:glycine C-acetyltransferase, EC 2.3.1.29, 2.3.1.37
   H(+) + CoA + L-2-amino-3-oxobutanoate ⇌ acetyl-CoA(4-) + glycine  (intracellular)
   Genes: Turpa_0691

17. 3-Phosphoserine:2-oxoglutarate aminotransferase, EC 2.6.1.52
   2-oxoglutarate + O-phospho-L-serine ⇌ 3-phospho-hydroxypyruvate + L-glutamate  (intracellular)
   Genes: Turpa_2065

18. O-phospho-L-homoserine phosphate-lyase (adding water;L-threonine-forming), EC 4.2.3.1, 4.2.99.2
   O-phosphonato-L-homoserine(2-) + H2O ⇌ L-threonine zwitterion + phosphate  (intracellular)
   Genes: Turpa_0096

19. aminoacetone:oxygen oxidoreductase(deaminating), EC 1.4.3.21, 1.4.3.4
   NH4(+) + hydrogen peroxide + methylglyoxal ⇌ ammonioacetone + H2O + dioxygen  (intracellular)
   Genes: Turpa_0858

20. Trimethylaminoacetate:L-homosysteine S-methyltransferase, EC 2.1.1.5
   homocysteine zwitterion + betaine ⇌ N,N-dimethylglycine zwitterion + L-methionine zwitterion  (intracellular)
   Genes: Turpa_2126

Genes: Turpa_2252, Turpa_2630, Turpa_0262, Turpa_2065, Turpa_3082, Turpa_3190, Turpa_1631, Turpa_0096, Turpa_0691, Turpa_2404, Turpa_2512, Turpa_2958, Turpa_3922, Turpa_2739, Turpa_0858, Turpa_1162, Turpa_2440, Turpa_3655, Turpa_0282, Turpa_2626, Turpa_2126

Subsystem: Glycine, serine and threonine metabolism